AGORA2 Clostridium clostridioforme 2 1 49FAA: Folate metabolism
Organism: Clostridium clostridioforme 2 1 49FAA
22 reactions and 27 genes.

reaction | equation | compartment | EC | gene rule | PMID
5-Formyltetrahydrofolate:L-glutamate N-formiminotransferase | 5-formyltetrahydrofolate(2-) + L-glutamate ⇌ H+ + N-Formyl-L-glutamate + 5,6,7,8-Tetrahydrofolate | cytosol | - | HMPREF9467_RS06435 or WP_002583430.1 | -
Dihydrofolate Reductase | 7,8-Dihydrofolate + H+ + NADPH ⇌ NADP+ + 5,6,7,8-Tetrahydrofolate | cytosol | 1.5.1.3 | 742735.4.2425_12.peg or 742735.4.2426_12.peg | -
TetrahydrofolateL-glutamate gamma-ligase (ADP-forming) | ATP + L-glutamate + 5,6,7,8-Tetrahydrofolate → ADP + H+ + phosphate + Tetrahydrofolyl-[Glu](2) | cytosol | 6.3.2.17 | 742735.4.1006_11_19.peg | -
Formate-Tetrahydrofolate Ligase | ATP + Formate + 5,6,7,8-Tetrahydrofolate → 10-Formyltetrahydrofolate + ADP + phosphate | cytosol | 6.3.2.17 | HMPREF9467_RS06385 or WP_002583440.1 | -
Folylpolyglutamate Synthetase (10Fthf) | 10-Formyltetrahydrofolate + ATP + 4 L-glutamate → 10-formyltetrahydrofolate-[Glu](5) + ADP + 3 H2O + H+ + phosphate | cytosol | 6.3.2.17 | HMPREF9467_RS05100 and HMPREF9467_RS05100 | -
Methenyltetrahydrofolate Cyclohydrolase | H2O + 5,10-Methenyltetrahydrofolate ⇌ 10-Formyltetrahydrofolate + H+ | cytosol | 3.5.4.9 | (WP_002583440.1 or HMPREF9467_RS06385) or (HMPREF9467_RS21385 and HMPREF9467_RS21385) | -
Glutamate formiminotransferase (EC 2.1.2.5) @ Glutamate formyltransferase | 5-Formiminotetrahydrofolate + L-glutamate ⇌ N-Formimidoyl-L-glutamate + H+ + 5,6,7,8-Tetrahydrofolate | cytosol | 2.1.2.5 | WP_002583430.1 or HMPREF9467_RS06435 | -
Glycine Cleavage System | Glycine + NAD+ + 5,6,7,8-Tetrahydrofolate → CO2 + 5,10-Methylenetetrahydrofolate + NADH + Ammonium | cytosol | 2.1.2.10 | WP_002584179.1 or HMPREF9467_RS01530 | -
methylenetetrahydrofolate reductase NADPH2 | 5-Methyltetrahydrofolate + NADP+ ⇌ 2 H+ + 5,10-Methylenetetrahydrofolate + NADPH | cytosol | 1.5.1.20 | HMPREF9467_RS22625 or HMPREF9467_RS16770 | -
Methylenetetrahydrofolate Dehydrogenase (NADP) | 5,10-Methylenetetrahydrofolate + NADP+ ⇌ 5,10-Methenyltetrahydrofolate + NADPH | cytosol | 1.5.1.5 | HMPREF9467_RS21385 and HMPREF9467_RS21385 | -
aminomethyltransferase | 5-formyltetrahydrofolate(2-) + H+ ⇌ H2O + 5,10-Methenyltetrahydrofolate | cytosol | - | WP_002584179.1 or HMPREF9467_RS01530 | -
Formiminotetrahydrofolate Cyclodeaminase (Ec 4.3.1.4) | 5-Formiminotetrahydrofolate + 2 H+ ⇌ 5,10-Methenyltetrahydrofolate + Ammonium | cytosol | 3.2.1.18 | HMPREF9467_RS21325 | -
rxn03005 | N2-Formyl-N1-(5-phospho-D-ribosyl)glycinamide + 2 H+ + 5,6,7,8-Tetrahydrofolate ⇌ N1-(5-Phospho-D-ribosyl)glycinamide + H2O + 5,10-Methenyltetrahydrofolate | cytosol | - | HMPREF9467_RS01530 or WP_002584179.1 | -
Meso-diaminopimelate D-dehydrogenase | meso-2,6-Diaminoheptanedioate + H2O + NADP+ ⇌ H+ + L-2-Amino-6-oxopimelate + NADPH + Ammonium | cytosol | 1.4.1.16 | 742735.4.2096.peg or 742735.4.2728.peg | -
dihydropteroate synthase | 2-Amino-4-hydroxy-6-hydroxymethyl-7,8-dihydropteridine + 4-Aminobenzoate → Dihydropteroate + H2O | cytosol | 2.5.1.15 | WP_003525315.1 | -
dihydrofolate synthase | ATP + Dihydropteroate + L-glutamate → ADP + 7,8-Dihydrofolate + H+ + phosphate | cytosol | 6.3.2.12 | 742735.4.1006_11_19.peg | -
dihydrofolate reductase | 7,8-Dihydrofolate + NADP+ ⇌ Folate + NADPH | cytosol | 1.5.1.3 | HMPREF9467_RS11725 or WP_002586210.1 or HMPREF9467_RS11730 | -
5-Formethyltetrahydrofolate Cyclo-Ligase | 5-formyltetrahydrofolate(2-) + ATP → ADP + 5,10-Methenyltetrahydrofolate + phosphate | cytosol | 6.3.3.2 | (HMPREF9467_RS14390 or WP_002593945.1) or WP_002595776.1 | -
GTP 7, 8-8, 9-Dihydrolase | GTP + H2O → Formamidopyrimidine nucleoside triphosphate | cytosol | 3.5.4.16 | WP_002587371.1 or HMPREF9467_RS10180 or HMPREF9467_RS15325 or HMPREF9467_RS10185 | -
Formamidopyrimidine Nucleoside Triphosphate 7, 8-8, 9-Dihydrolase | Formamidopyrimidine nucleoside triphosphate + H2O → 2,5-Diaminopyrimidine nucleoside triphosphate + Formate + H+ | cytosol | 3.5.4.16 | HMPREF9467_RS10180 or WP_002587371.1 or HMPREF9467_RS15325 or HMPREF9467_RS10185 | -
GTP 7, 8-8, 9-Dihydrolase | 2,5-Diaminopyrimidine nucleoside triphosphate → 2,5-Diamino-6-(5-triphosphoryl-3,4-trihydroxy-2-oxopentyl)- amino-4-oxopyrimidine | cytosol | 3.5.4.16 | WP_002587371.1 or HMPREF9467_RS10180 or HMPREF9467_RS10185 or HMPREF9467_RS15325 | -
2-Amino-4-Hydroxy-6- (Erythro-1, 2, 3-Trihydroxypropyl) Dihydropteridine Triphosphate 7, 8-8, 9-Dihydrolase | 7,8-dihydroneopterin 3-triphosphate(4-) + H2O → 2,5-Diamino-6-(5-triphosphoryl-3,4-trihydroxy-2-oxopentyl)- amino-4-oxopyrimidine | cytosol | 3.5.4.16 | HMPREF9467_RS10180 or WP_002587371.1 or HMPREF9467_RS10185 or HMPREF9467_RS15325 | -